One subsystem of ecModel (SysBioChalmers/EnzymeConstrained_humanModels), a genome-scale metabolic model of Homo sapiens: 111 reactions and 31 genes.

1. (No1)
   L-serine [endoplasmic reticulum] + UDP-xylose [endoplasmic reticulum] + 0.0076523 prot_Q9H1B5 [extracellular] → H+ [endoplasmic reticulum] + UDP [endoplasmic reticulum] + Xyl-L-Ser [endoplasmic reticulum]
   Genes: XYLT2

2. (No1)
   UDP-galactose [Golgi apparatus] + Xyl-L-Ser [Golgi apparatus] + 5.4616e-08 prot_Q9UBV7 [extracellular] → Gal-Xyl-L-Ser [Golgi apparatus] + H+ [Golgi apparatus] + UDP [Golgi apparatus]
   Genes: B4GALT7

3. (No1)
   Gal-Xyl-L-Ser [Golgi apparatus] + UDP-galactose [Golgi apparatus] + 5.4616e-08 prot_Q96L58 [extracellular] → Gal2-Xyl-L-Ser [Golgi apparatus] + H+ [Golgi apparatus] + UDP [Golgi apparatus]
   Genes: B3GALT6

4. (arm)
   Gal2-Xyl-L-Ser + UDP-glucuronate → pmet_HMR_7205  (Golgi apparatus)
   Genes: B3GAT1 or B3GAT3

5. (No1)
   pmet_HMR_7205 [Golgi apparatus] + 0.00013072 prot_Q9P2W7 [extracellular] → 3-beta-D-glucuronosyl-3-beta-D-galactosyl-4-beta-D-galactosyl-O-beta-D-xylosylprotein [Golgi apparatus] + H+ [Golgi apparatus] + UDP [Golgi apparatus]
   Genes: B3GAT1

6. (arm)
   3-beta-D-glucuronosyl-3-beta-D-galactosyl-4-beta-D-galactosyl-O-beta-D-xylosylprotein + UDP-N-acetyl-D-galactosamine → pmet_HMR_7206  (Golgi apparatus)
   Genes: CSGALNACT1 or CSGALNACT2

7. (No1)
   pmet_HMR_7206 [Golgi apparatus] + 8.0051e-05 prot_Q8TDX6 [extracellular] → chondroitin sulfate precursor (GalNAc-GlcA-(Gal)2-Xyl-L-Ser (protein)) [Golgi apparatus] + H+ [Golgi apparatus] + UDP [Golgi apparatus]
   Genes: CSGALNACT1

8. (arm)
   chondroitin sulfate precursor (GalNAc-GlcA-(Gal)2-Xyl-L-Ser (protein)) + 2 PAPS → pmet_HMR_7491  (Golgi apparatus)
   Genes: CHST12 or CHST14 or CHST11

9. (No1)
   pmet_HMR_7491 [Golgi apparatus] + 55.5556 prot_Q9NRB3 [extracellular] → chondroitin sulfate A (GalNAc4S-GlcA), B (IdoA2S-GalNAc4S), and E (GalNAc4,6diS-GlcA), precursor 1 [Golgi apparatus] + 2 H+ [Golgi apparatus] + 2 PAP [Golgi apparatus]
   Genes: CHST12

10. (No1)
   chondroitin sulfate A (GalNAc4S-GlcA), B (IdoA2S-GalNAc4S), and E (GalNAc4,6diS-GlcA), precursor 1 [Golgi apparatus] + 2 PAPS [Golgi apparatus] + 1.0769 prot_Q9NS84 [extracellular] → chondroitin sulfate E (GalNAc4,6diS-GlcA), precursor 2 [Golgi apparatus] + 2 H+ [Golgi apparatus] + 2 PAP [Golgi apparatus]
   Genes: CHST7

11. (arm)
   chondroitin sulfate E (GalNAc4,6diS-GlcA), precursor 2 + UDP-glucuronate → pmet_HMR_7493  (Golgi apparatus)
   Genes: CHPF2 or CHPF or CHSY1

12. (No1)
   pmet_HMR_7493 [Golgi apparatus] + 5.0875e-08 prot_Q9P2E5 [extracellular] → chondroitin sulfate E (GalNAc4,6diS-GlcA), precursor 3 [Golgi apparatus] + H+ [Golgi apparatus] + UDP [Golgi apparatus]
   Genes: CHPF2

13. (arm)
   chondroitin sulfate E (GalNAc4,6diS-GlcA), precursor 3 + UDP-N-acetylglucosamine → pmet_HMR_7494  (Golgi apparatus)
   Genes: CHPF or CHSY1 or CSGALNACT1 or CSGALNACT2

14. (No1)
   0.002451 prot_Q8IZ52 [extracellular] + pmet_HMR_7494 [Golgi apparatus] → chondroitin sulfate E (GalNAc4,6diS-GlcA), precursor 4 [Golgi apparatus] + H+ [Golgi apparatus] + UDP [Golgi apparatus]
   Genes: CHPF

15. (arm)
   chondroitin sulfate E (GalNAc4,6diS-GlcA), precursor 4 + PAPS → pmet_HMR_7551  (Golgi apparatus)
   Genes: CHST12 or CHST14 or CHST11

16. (No1)
   55.5556 prot_Q9NRB3 [extracellular] + pmet_HMR_7551 [Golgi apparatus] → chondroitin sulfate E (GalNAc4,6diS-GlcA), precursor 5a [Golgi apparatus] + H+ [Golgi apparatus] + PAP [Golgi apparatus]
   Genes: CHST12

17. (No1)
   chondroitin sulfate E (GalNAc4,6diS-GlcA), precursor 5a [Golgi apparatus] + PAPS [Golgi apparatus] + 1.0769 prot_Q9NS84 [extracellular] → chondroitin sulfate E (GalNAc4,6diS-GlcA) proteoglycan [Golgi apparatus] + H+ [Golgi apparatus] + PAP [Golgi apparatus]
   Genes: CHST7

18. (No2)
   0.00053419 prot_Q8NCH0 [extracellular] + pmet_HMR_7551 [Golgi apparatus] → chondroitin sulfate E (GalNAc4,6diS-GlcA), precursor 5a [Golgi apparatus] + H+ [Golgi apparatus] + PAP [Golgi apparatus]
   Genes: CHST14

19. (No3)
   55.5556 prot_Q9NPF2 [extracellular] + pmet_HMR_7551 [Golgi apparatus] → chondroitin sulfate E (GalNAc4,6diS-GlcA), precursor 5a [Golgi apparatus] + H+ [Golgi apparatus] + PAP [Golgi apparatus]
   Genes: CHST11

20. (arm)
   chondroitin sulfate E (GalNAc4,6diS-GlcA), precursor 4 + PAPS → pmet_HMR_7552  (Golgi apparatus)
   Genes: CHST3 or CHST7 or CHST15

21. (No1)
   1.0769 prot_Q7LGC8 [extracellular] + pmet_HMR_7552 [Golgi apparatus] → chondroitin sulfate E (GalNAc4,6diS-GlcA), precursor 5b [Golgi apparatus] + H+ [Golgi apparatus] + PAP [Golgi apparatus]
   Genes: CHST3

22. (No2)
   1.0769 prot_Q9NS84 [extracellular] + pmet_HMR_7552 [Golgi apparatus] → chondroitin sulfate E (GalNAc4,6diS-GlcA), precursor 5b [Golgi apparatus] + H+ [Golgi apparatus] + PAP [Golgi apparatus]
   Genes: CHST7

23. (No3)
   0.00053419 prot_Q7LFX5 [extracellular] + pmet_HMR_7552 [Golgi apparatus] → chondroitin sulfate E (GalNAc4,6diS-GlcA), precursor 5b [Golgi apparatus] + H+ [Golgi apparatus] + PAP [Golgi apparatus]
   Genes: CHST15

24. (No2)
   0.002451 prot_Q86X52 [extracellular] + pmet_HMR_7494 [Golgi apparatus] → chondroitin sulfate E (GalNAc4,6diS-GlcA), precursor 4 [Golgi apparatus] + H+ [Golgi apparatus] + UDP [Golgi apparatus]
   Genes: CHSY1

25. (No3)
   0.00029869 prot_Q8TDX6 [extracellular] + pmet_HMR_7494 [Golgi apparatus] → chondroitin sulfate E (GalNAc4,6diS-GlcA), precursor 4 [Golgi apparatus] + H+ [Golgi apparatus] + UDP [Golgi apparatus]
   Genes: CSGALNACT1

26. (No4)
   0.00029869 prot_Q8N6G5 [extracellular] + pmet_HMR_7494 [Golgi apparatus] → chondroitin sulfate E (GalNAc4,6diS-GlcA), precursor 4 [Golgi apparatus] + H+ [Golgi apparatus] + UDP [Golgi apparatus]
   Genes: CSGALNACT2

27. (No2)
   pmet_HMR_7493 [Golgi apparatus] + 0.002451 prot_Q8IZ52 [extracellular] → chondroitin sulfate E (GalNAc4,6diS-GlcA), precursor 3 [Golgi apparatus] + H+ [Golgi apparatus] + UDP [Golgi apparatus]
   Genes: CHPF

28. (No3)
   pmet_HMR_7493 [Golgi apparatus] + 0.002451 prot_Q86X52 [extracellular] → chondroitin sulfate E (GalNAc4,6diS-GlcA), precursor 3 [Golgi apparatus] + H+ [Golgi apparatus] + UDP [Golgi apparatus]
   Genes: CHSY1

29. (arm)
   chondroitin sulfate A (GalNAc4S-GlcA), B (IdoA2S-GalNAc4S), and E (GalNAc4,6diS-GlcA), precursor 1 + UDP-glucuronate → pmet_HMR_7495  (Golgi apparatus)
   Genes: CHPF2 or CHPF or CHSY1

30. (No1)
   5.0875e-08 prot_Q9P2E5 [extracellular] + pmet_HMR_7495 [Golgi apparatus] → chondroitin sulfate A (GalNAc4S-GlcA) and B (IdoA2S-GalNAc4S), precursor 2 [Golgi apparatus] + H+ [Golgi apparatus] + UDP [Golgi apparatus]
   Genes: CHPF2

31. (arm)
   chondroitin sulfate A (GalNAc4S-GlcA) and B (IdoA2S-GalNAc4S), precursor 2 + UDP-N-acetylglucosamine → pmet_HMR_7496  (Golgi apparatus)
   Genes: CHPF or CHSY1 or CSGALNACT1 or CSGALNACT2

32. (No1)
   0.002451 prot_Q8IZ52 [extracellular] + pmet_HMR_7496 [Golgi apparatus] → chondroitin sulfate A (GalNAc4S-GlcA) and B (IdoA2S-GalNAc4S), precursor 3 [Golgi apparatus] + H+ [Golgi apparatus] + UDP [Golgi apparatus]
   Genes: CHPF

33. HMR_7497
   chondroitin sulfate A (GalNAc4S-GlcA) and B (IdoA2S-GalNAc4S), precursor 3 → chondroitin sulfate B (IdoA2S-GalNAc4S), precursor 4  (Golgi apparatus)

34. (arm)
   chondroitin sulfate B (IdoA2S-GalNAc4S), precursor 4 + PAPS → pmet_HMR_7509  (Golgi apparatus)
   Genes: CHST12 or CHST14 or CHST11

35. (No1)
   55.5556 prot_Q9NRB3 [extracellular] + pmet_HMR_7509 [Golgi apparatus] → chondroitin sulfate B (IdoA2S-GalNAc4s), precursor 5 [Golgi apparatus] + H+ [Golgi apparatus] + PAP [Golgi apparatus]
   Genes: CHST12

36. (No1)
   chondroitin sulfate B (IdoA2S-GalNAc4s), precursor 5 [Golgi apparatus] + PAPS [Golgi apparatus] + 2.3148e-08 prot_Q9UL01 [extracellular] → chondroitin sulfate B - dermatan sulfate (IdoA2S-GalNAc4S) proteoglycan [Golgi apparatus] + H+ [Golgi apparatus] + PAP [Golgi apparatus]
   Genes: DSE

37. (No2)
   0.00053419 prot_Q8NCH0 [extracellular] + pmet_HMR_7509 [Golgi apparatus] → chondroitin sulfate B (IdoA2S-GalNAc4s), precursor 5 [Golgi apparatus] + H+ [Golgi apparatus] + PAP [Golgi apparatus]
   Genes: CHST14

38. (No3)
   55.5556 prot_Q9NPF2 [extracellular] + pmet_HMR_7509 [Golgi apparatus] → chondroitin sulfate B (IdoA2S-GalNAc4s), precursor 5 [Golgi apparatus] + H+ [Golgi apparatus] + PAP [Golgi apparatus]
   Genes: CHST11

39. (arm)
   chondroitin sulfate A (GalNAc4S-GlcA) and B (IdoA2S-GalNAc4S), precursor 3 + PAPS → pmet_HMR_7498  (Golgi apparatus)
   Genes: CHST12 or CHST14 or CHST11

40. (No1)
   55.5556 prot_Q9NRB3 [extracellular] + pmet_HMR_7498 [Golgi apparatus] → chondroitin sulfate A (GalNAc4S-GlcA) proteoglycan [Golgi apparatus] + H+ [Golgi apparatus] + PAP [Golgi apparatus]
   Genes: CHST12

41. (No2)
   0.00053419 prot_Q8NCH0 [extracellular] + pmet_HMR_7498 [Golgi apparatus] → chondroitin sulfate A (GalNAc4S-GlcA) proteoglycan [Golgi apparatus] + H+ [Golgi apparatus] + PAP [Golgi apparatus]
   Genes: CHST14

42. (No3)
   55.5556 prot_Q9NPF2 [extracellular] + pmet_HMR_7498 [Golgi apparatus] → chondroitin sulfate A (GalNAc4S-GlcA) proteoglycan [Golgi apparatus] + H+ [Golgi apparatus] + PAP [Golgi apparatus]
   Genes: CHST11

43. (No2)
   0.002451 prot_Q86X52 [extracellular] + pmet_HMR_7496 [Golgi apparatus] → chondroitin sulfate A (GalNAc4S-GlcA) and B (IdoA2S-GalNAc4S), precursor 3 [Golgi apparatus] + H+ [Golgi apparatus] + UDP [Golgi apparatus]
   Genes: CHSY1

44. (No3)
   0.00029869 prot_Q8TDX6 [extracellular] + pmet_HMR_7496 [Golgi apparatus] → chondroitin sulfate A (GalNAc4S-GlcA) and B (IdoA2S-GalNAc4S), precursor 3 [Golgi apparatus] + H+ [Golgi apparatus] + UDP [Golgi apparatus]
   Genes: CSGALNACT1

45. (No4)
   0.00029869 prot_Q8N6G5 [extracellular] + pmet_HMR_7496 [Golgi apparatus] → chondroitin sulfate A (GalNAc4S-GlcA) and B (IdoA2S-GalNAc4S), precursor 3 [Golgi apparatus] + H+ [Golgi apparatus] + UDP [Golgi apparatus]
   Genes: CSGALNACT2

46. (No2)
   0.002451 prot_Q8IZ52 [extracellular] + pmet_HMR_7495 [Golgi apparatus] → chondroitin sulfate A (GalNAc4S-GlcA) and B (IdoA2S-GalNAc4S), precursor 2 [Golgi apparatus] + H+ [Golgi apparatus] + UDP [Golgi apparatus]
   Genes: CHPF

47. (No3)
   0.002451 prot_Q86X52 [extracellular] + pmet_HMR_7495 [Golgi apparatus] → chondroitin sulfate A (GalNAc4S-GlcA) and B (IdoA2S-GalNAc4S), precursor 2 [Golgi apparatus] + H+ [Golgi apparatus] + UDP [Golgi apparatus]
   Genes: CHSY1

48. (No2)
   pmet_HMR_7491 [Golgi apparatus] + 0.00053419 prot_Q8NCH0 [extracellular] → chondroitin sulfate A (GalNAc4S-GlcA), B (IdoA2S-GalNAc4S), and E (GalNAc4,6diS-GlcA), precursor 1 [Golgi apparatus] + 2 H+ [Golgi apparatus] + 2 PAP [Golgi apparatus]
   Genes: CHST14

49. (No3)
   pmet_HMR_7491 [Golgi apparatus] + 55.5556 prot_Q9NPF2 [extracellular] → chondroitin sulfate A (GalNAc4S-GlcA), B (IdoA2S-GalNAc4S), and E (GalNAc4,6diS-GlcA), precursor 1 [Golgi apparatus] + 2 H+ [Golgi apparatus] + 2 PAP [Golgi apparatus]
   Genes: CHST11

50. (arm)
   chondroitin sulfate precursor (GalNAc-GlcA-(Gal)2-Xyl-L-Ser (protein)) + 2 PAPS → pmet_HMR_7519  (Golgi apparatus)
   Genes: CHST3 or CHST7 or CHST15

51. (No1)
   pmet_HMR_7519 [Golgi apparatus] + 1.0769 prot_Q7LGC8 [extracellular] → chondroitin sulfate C (GalNAc6S-GlcA) and D (GlcNAc6S-GlcA2S), precursor 1 [Golgi apparatus] + 2 H+ [Golgi apparatus] + 2 PAP [Golgi apparatus]
   Genes: CHST3

52. (arm)
   chondroitin sulfate C (GalNAc6S-GlcA) and D (GlcNAc6S-GlcA2S), precursor 1 + UDP-glucuronate → pmet_HMR_7520  (Golgi apparatus)
   Genes: CHPF2 or CHPF or CHSY1

53. (No1)
   5.0875e-08 prot_Q9P2E5 [extracellular] + pmet_HMR_7520 [Golgi apparatus] → chondroitin sulfate C (GalNAc6S-GlcA), precursor 2 [Golgi apparatus] + H+ [Golgi apparatus] + UDP [Golgi apparatus]
   Genes: CHPF2

54. (arm)
   chondroitin sulfate C (GalNAc6S-GlcA), precursor 2 + UDP-N-acetylglucosamine → pmet_HMR_7521  (Golgi apparatus)
   Genes: CHPF or CHSY1 or CSGALNACT1 or CSGALNACT2

55. (No1)
   0.002451 prot_Q8IZ52 [extracellular] + pmet_HMR_7521 [Golgi apparatus] → chondroitin sulfate C (GalNAc6S-GlcA), precursor 3 [Golgi apparatus] + H+ [Golgi apparatus] + UDP [Golgi apparatus]
   Genes: CHPF

56. (arm)
   chondroitin sulfate C (GalNAc6S-GlcA), precursor 3 + PAPS → pmet_HMR_7522  (Golgi apparatus)
   Genes: CHST3 or CHST7 or CHST15

57. (No1)
   1.0769 prot_Q7LGC8 [extracellular] + pmet_HMR_7522 [Golgi apparatus] → chondroitin sulfate C (GalNAc6S-GlcA) proteoglycan [Golgi apparatus] + H+ [Golgi apparatus] + PAP [Golgi apparatus]
   Genes: CHST3

58. (No2)
   1.0769 prot_Q9NS84 [extracellular] + pmet_HMR_7522 [Golgi apparatus] → chondroitin sulfate C (GalNAc6S-GlcA) proteoglycan [Golgi apparatus] + H+ [Golgi apparatus] + PAP [Golgi apparatus]
   Genes: CHST7

59. (No3)
   0.00053419 prot_Q7LFX5 [extracellular] + pmet_HMR_7522 [Golgi apparatus] → chondroitin sulfate C (GalNAc6S-GlcA) proteoglycan [Golgi apparatus] + H+ [Golgi apparatus] + PAP [Golgi apparatus]
   Genes: CHST15

60. (No2)
   0.002451 prot_Q86X52 [extracellular] + pmet_HMR_7521 [Golgi apparatus] → chondroitin sulfate C (GalNAc6S-GlcA), precursor 3 [Golgi apparatus] + H+ [Golgi apparatus] + UDP [Golgi apparatus]
   Genes: CHSY1

61. (No3)
   0.00029869 prot_Q8TDX6 [extracellular] + pmet_HMR_7521 [Golgi apparatus] → chondroitin sulfate C (GalNAc6S-GlcA), precursor 3 [Golgi apparatus] + H+ [Golgi apparatus] + UDP [Golgi apparatus]
   Genes: CSGALNACT1

62. (No4)
   0.00029869 prot_Q8N6G5 [extracellular] + pmet_HMR_7521 [Golgi apparatus] → chondroitin sulfate C (GalNAc6S-GlcA), precursor 3 [Golgi apparatus] + H+ [Golgi apparatus] + UDP [Golgi apparatus]
   Genes: CSGALNACT2

63. (No2)
   0.002451 prot_Q8IZ52 [extracellular] + pmet_HMR_7520 [Golgi apparatus] → chondroitin sulfate C (GalNAc6S-GlcA), precursor 2 [Golgi apparatus] + H+ [Golgi apparatus] + UDP [Golgi apparatus]
   Genes: CHPF

64. (No3)
   0.002451 prot_Q86X52 [extracellular] + pmet_HMR_7520 [Golgi apparatus] → chondroitin sulfate C (GalNAc6S-GlcA), precursor 2 [Golgi apparatus] + H+ [Golgi apparatus] + UDP [Golgi apparatus]
   Genes: CHSY1

65. (No1)
   chondroitin sulfate C (GalNAc6S-GlcA) and D (GlcNAc6S-GlcA2S), precursor 1 [Golgi apparatus] + PAPS [Golgi apparatus] + 0.00053419 prot_Q9Y2C2 [extracellular] → chondroitin sulfate D (GlcNAc6S-GlcA2S) precursor 2 [Golgi apparatus] + H+ [Golgi apparatus] + PAP [Golgi apparatus]
   Genes: UST

66. (arm)
   chondroitin sulfate D (GlcNAc6S-GlcA2S) precursor 2 + UDP-glucuronate → pmet_HMR_7535  (Golgi apparatus)
   Genes: CHPF2 or CHPF or CHSY1

67. (No1)
   5.0875e-08 prot_Q9P2E5 [extracellular] + pmet_HMR_7535 [Golgi apparatus] → chondroitin sulfate D (GlcNAc6S-GlcA2S), precursor 3 [Golgi apparatus] + H+ [Golgi apparatus] + UDP [Golgi apparatus]
   Genes: CHPF2

68. (arm)
   chondroitin sulfate D (GlcNAc6S-GlcA2S), precursor 3 + UDP-N-acetylglucosamine → pmet_HMR_7536  (Golgi apparatus)
   Genes: CHPF or CHSY1 or CSGALNACT1 or CSGALNACT2

69. (No1)
   0.002451 prot_Q8IZ52 [extracellular] + pmet_HMR_7536 [Golgi apparatus] → chondroitin sulfate D (GlcNAc6S-GlcA2S), precursor 4 [Golgi apparatus] + H+ [Golgi apparatus] + UDP [Golgi apparatus]
   Genes: CHPF

70. (arm)
   chondroitin sulfate D (GlcNAc6S-GlcA2S), precursor 4 + PAPS → pmet_HMR_7537  (Golgi apparatus)
   Genes: CHST3 or CHST7 or CHST15

71. (No1)
   1.0769 prot_Q7LGC8 [extracellular] + pmet_HMR_7537 [Golgi apparatus] → chondroitin sulfate D (GlcNAc6S-GlcA2S), precursor 5 [Golgi apparatus] + H+ [Golgi apparatus] + PAP [Golgi apparatus]
   Genes: CHST3

72. (No2)
   1.0769 prot_Q9NS84 [extracellular] + pmet_HMR_7537 [Golgi apparatus] → chondroitin sulfate D (GlcNAc6S-GlcA2S), precursor 5 [Golgi apparatus] + H+ [Golgi apparatus] + PAP [Golgi apparatus]
   Genes: CHST7

73. (No3)
   0.00053419 prot_Q7LFX5 [extracellular] + pmet_HMR_7537 [Golgi apparatus] → chondroitin sulfate D (GlcNAc6S-GlcA2S), precursor 5 [Golgi apparatus] + H+ [Golgi apparatus] + PAP [Golgi apparatus]
   Genes: CHST15

74. (No2)
   0.002451 prot_Q86X52 [extracellular] + pmet_HMR_7536 [Golgi apparatus] → chondroitin sulfate D (GlcNAc6S-GlcA2S), precursor 4 [Golgi apparatus] + H+ [Golgi apparatus] + UDP [Golgi apparatus]
   Genes: CHSY1

75. (No3)
   0.00029869 prot_Q8TDX6 [extracellular] + pmet_HMR_7536 [Golgi apparatus] → chondroitin sulfate D (GlcNAc6S-GlcA2S), precursor 4 [Golgi apparatus] + H+ [Golgi apparatus] + UDP [Golgi apparatus]
   Genes: CSGALNACT1

76. (No4)
   0.00029869 prot_Q8N6G5 [extracellular] + pmet_HMR_7536 [Golgi apparatus] → chondroitin sulfate D (GlcNAc6S-GlcA2S), precursor 4 [Golgi apparatus] + H+ [Golgi apparatus] + UDP [Golgi apparatus]
   Genes: CSGALNACT2

77. (No2)
   0.002451 prot_Q8IZ52 [extracellular] + pmet_HMR_7535 [Golgi apparatus] → chondroitin sulfate D (GlcNAc6S-GlcA2S), precursor 3 [Golgi apparatus] + H+ [Golgi apparatus] + UDP [Golgi apparatus]
   Genes: CHPF

78. (No3)
   0.002451 prot_Q86X52 [extracellular] + pmet_HMR_7535 [Golgi apparatus] → chondroitin sulfate D (GlcNAc6S-GlcA2S), precursor 3 [Golgi apparatus] + H+ [Golgi apparatus] + UDP [Golgi apparatus]
   Genes: CHSY1

79. (No2)
   1.0769 prot_Q9NS84 [extracellular] + pmet_HMR_7519 [Golgi apparatus] → chondroitin sulfate C (GalNAc6S-GlcA) and D (GlcNAc6S-GlcA2S), precursor 1 [Golgi apparatus] + 2 H+ [Golgi apparatus] + 2 PAP [Golgi apparatus]
   Genes: CHST7

80. (No3)
   pmet_HMR_7519 [Golgi apparatus] + 0.00053419 prot_Q7LFX5 [extracellular] → chondroitin sulfate C (GalNAc6S-GlcA) and D (GlcNAc6S-GlcA2S), precursor 1 [Golgi apparatus] + 2 H+ [Golgi apparatus] + 2 PAP [Golgi apparatus]
   Genes: CHST15

81. (No2)
   pmet_HMR_7206 [Golgi apparatus] + 8.0051e-05 prot_Q8N6G5 [extracellular] → chondroitin sulfate precursor (GalNAc-GlcA-(Gal)2-Xyl-L-Ser (protein)) [Golgi apparatus] + H+ [Golgi apparatus] + UDP [Golgi apparatus]
   Genes: CSGALNACT2

82. (arm)
   3-beta-D-glucuronosyl-3-beta-D-galactosyl-4-beta-D-galactosyl-O-beta-D-xylosylprotein + UDP-N-acetylglucosamine → pmet_HMR_7207  (Golgi apparatus)
   Genes: EXTL3 or EXTL2

83. (No1)
   pmet_HMR_7207 [Golgi apparatus] + 0.00029869 prot_O43909 [extracellular] → H+ [Golgi apparatus] + heparan sulfate, precursor 1 [Golgi apparatus] + UDP [Golgi apparatus]
   Genes: EXTL3

84. (No1)
   heparan sulfate, precursor 1 [Golgi apparatus] + UDP-glucuronate [Golgi apparatus] + 5.0875e-08 prot_Q16394 [extracellular] + 5.0875e-08 prot_Q93063 [extracellular] → H+ [Golgi apparatus] + heparan sulfate, precursor 2 [Golgi apparatus] + UDP [Golgi apparatus]
   Genes: EXT2 and EXT1

85. (arm)
   heparan sulfate, precursor 2 + UDP-N-acetylglucosamine → pmet_HMR_7209  (Golgi apparatus)
   Genes: (EXT2 and EXT1) or EXTL3

86. (No1)
   0.00029869 prot_Q16394 [extracellular] + 0.00029869 prot_Q93063 [extracellular] + pmet_HMR_7209 [Golgi apparatus] → H+ [Golgi apparatus] + heparan sulfate, precursor 3 [Golgi apparatus] + UDP [Golgi apparatus]
   Genes: EXT2 and EXT1

87. (No1)
   heparan sulfate, precursor 3 [Golgi apparatus] + UDP-glucuronate [Golgi apparatus] + 5.0875e-08 prot_Q16394 [extracellular] + 5.0875e-08 prot_Q93063 [extracellular] → H+ [Golgi apparatus] + heparan sulfate, precursor 4 [Golgi apparatus] + UDP [Golgi apparatus]
   Genes: EXT2 and EXT1

88. (arm)
   heparan sulfate, precursor 4 + UDP-N-acetylglucosamine → pmet_HMR_7211  (Golgi apparatus)
   Genes: (EXT2 and EXT1) or EXTL3

89. (No1)
   0.00029869 prot_Q16394 [extracellular] + 0.00029869 prot_Q93063 [extracellular] + pmet_HMR_7211 [Golgi apparatus] → H+ [Golgi apparatus] + heparan sulfate, precursor 5 [Golgi apparatus] + UDP [Golgi apparatus]
   Genes: EXT2 and EXT1

90. (No1)
   heparan sulfate, precursor 5 [Golgi apparatus] + UDP-glucuronate [Golgi apparatus] + 5.0875e-08 prot_Q16394 [extracellular] + 5.0875e-08 prot_Q93063 [extracellular] → H+ [Golgi apparatus] + heparan sulfate, precursor 6 [Golgi apparatus] + UDP [Golgi apparatus]
   Genes: EXT2 and EXT1

91. (arm)
   heparan sulfate, precursor 6 + UDP-N-acetylglucosamine → pmet_HMR_7213  (Golgi apparatus)
   Genes: (EXT2 and EXT1) or EXTL3

92. (No1)
   0.00029869 prot_Q16394 [extracellular] + 0.00029869 prot_Q93063 [extracellular] + pmet_HMR_7213 [Golgi apparatus] → H+ [Golgi apparatus] + heparan sulfate, precursor 7 [Golgi apparatus] + UDP [Golgi apparatus]
   Genes: EXT2 and EXT1

93. (No1)
   heparan sulfate, precursor 7 [Golgi apparatus] + UDP-glucuronate [Golgi apparatus] + 5.0875e-08 prot_Q16394 [extracellular] + 5.0875e-08 prot_Q93063 [extracellular] → H+ [Golgi apparatus] + heparan sulfate, precursor 8 [Golgi apparatus] + UDP [Golgi apparatus]
   Genes: EXT2 and EXT1

94. (arm)
   heparan sulfate, precursor 8 + UDP-N-acetylglucosamine → pmet_HMR_7215  (Golgi apparatus)
   Genes: (EXT2 and EXT1) or EXTL3

95. (No1)
   0.00029869 prot_Q16394 [extracellular] + 0.00029869 prot_Q93063 [extracellular] + pmet_HMR_7215 [Golgi apparatus] → H+ [Golgi apparatus] + heparan sulfate, precursor 9 [Golgi apparatus] + UDP [Golgi apparatus]
   Genes: EXT2 and EXT1

96. (arm)
   4 H2O + heparan sulfate, precursor 9 + 4 PAPS → pmet_HMR_7216  (Golgi apparatus)
   Genes: NDST1 or NDST2 or ENSG00000272916

97. (No1)
   8.8113e-05 prot_P52848 [extracellular] + pmet_HMR_7216 [Golgi apparatus] → 4 acetate [Golgi apparatus] + 4 H+ [Golgi apparatus] + heparan sulfate, precursor 10 [Golgi apparatus] + 4 PAP [Golgi apparatus]
   Genes: NDST1

98. (No1)
   heparan sulfate, precursor 10 [Golgi apparatus] + 4.4803e-07 prot_O94923 [extracellular] → heparan sulfate, precursor 11 [Golgi apparatus]
   Genes: GLCE

99. (No1)
   heparan sulfate, precursor 11 [Golgi apparatus] + 2 PAPS [Golgi apparatus] + 0.00053419 prot_Q7LGA3 [extracellular] → 2 H+ [Golgi apparatus] + heparan sulfate, precursor 12 [Golgi apparatus] + 2 PAP [Golgi apparatus]
   Genes: HS2ST1

100. (No1)
   heparan sulfate, precursor 12 [Golgi apparatus] + 3 PAPS [Golgi apparatus] + 0.00053419 prot_O60243 [extracellular] → 3 H+ [Golgi apparatus] + heparan sulfate, precursor 13 [Golgi apparatus] + 3 PAP [Golgi apparatus]
   Genes: HS6ST1

101. (No1)
   heparan sulfate, precursor 13 [Golgi apparatus] + PAPS [Golgi apparatus] + 0.00053419 prot_O14792 [extracellular] → H+ [Golgi apparatus] + heparan sulfate, precursor 14 [Golgi apparatus] + PAP [Golgi apparatus]
   Genes: HS3ST1

102. (No1)
   heparan sulfate, precursor 14 [Golgi apparatus] + PAPS [Golgi apparatus] + 0.00053419 prot_Q9Y278 [extracellular] → H+ [Golgi apparatus] + heparan sulfate, precursor 15 [Golgi apparatus] + PAP [Golgi apparatus]
   Genes: HS3ST2

103. (No1)
   heparan sulfate, precursor 15 [Golgi apparatus] + PAPS [Golgi apparatus] + 0.00053419 prot_Q9Y663 [extracellular] → H+ [Golgi apparatus] + heparan sulfate proteoglycan [Golgi apparatus] + PAP [Golgi apparatus]
   Genes: HS3ST3A1

104. HMR_10022
   heparan sulfate proteoglycan → 3-beta-D-glucuronosyl-3-beta-D-galactosyl-4-beta-D-galactosyl-O-beta-D-xylosylprotein + heparan sulfate  (Golgi apparatus)

105. (No2)
   8.8113e-05 prot_P52849 [extracellular] + pmet_HMR_7216 [Golgi apparatus] → 4 acetate [Golgi apparatus] + 4 H+ [Golgi apparatus] + heparan sulfate, precursor 10 [Golgi apparatus] + 4 PAP [Golgi apparatus]
   Genes: NDST2

106. (No2)
   0.00029869 prot_O43909 [extracellular] + pmet_HMR_7215 [Golgi apparatus] → H+ [Golgi apparatus] + heparan sulfate, precursor 9 [Golgi apparatus] + UDP [Golgi apparatus]
   Genes: EXTL3

107. (No2)
   0.00029869 prot_O43909 [extracellular] + pmet_HMR_7213 [Golgi apparatus] → H+ [Golgi apparatus] + heparan sulfate, precursor 7 [Golgi apparatus] + UDP [Golgi apparatus]
   Genes: EXTL3

108. (No2)
   0.00029869 prot_O43909 [extracellular] + pmet_HMR_7211 [Golgi apparatus] → H+ [Golgi apparatus] + heparan sulfate, precursor 5 [Golgi apparatus] + UDP [Golgi apparatus]
   Genes: EXTL3

109. (No2)
   0.00029869 prot_O43909 [extracellular] + pmet_HMR_7209 [Golgi apparatus] → H+ [Golgi apparatus] + heparan sulfate, precursor 3 [Golgi apparatus] + UDP [Golgi apparatus]
   Genes: EXTL3

110. (No2)
   pmet_HMR_7207 [Golgi apparatus] + 0.00029869 prot_Q9UBQ6 [extracellular] → H+ [Golgi apparatus] + heparan sulfate, precursor 1 [Golgi apparatus] + UDP [Golgi apparatus]
   Genes: EXTL2

111. (No2)
   pmet_HMR_7205 [Golgi apparatus] + 0.00013072 prot_O94766 [extracellular] → 3-beta-D-glucuronosyl-3-beta-D-galactosyl-4-beta-D-galactosyl-O-beta-D-xylosylprotein [Golgi apparatus] + H+ [Golgi apparatus] + UDP [Golgi apparatus]
   Genes: B3GAT3

Subsystem: Chondroitin / heparan sulfate biosynthesis